GCA_006742065.1 (dienerlab/2026_strain_course): L-arginine biosynthesis I (via L-ornithine)
Organism: an organism or community that the file does not name
9 reactions and 12 genes.

- H2O + 2 ATP + L-Glutamine + H2CO3 → Phosphate + 2 H+ + 2 ADP + L-Glutamate + Carbamoylphosphate in the cytosol. hydrogen-carbonate:L-glutamine amido-ligase (ADP-forming, carbamate-phosphorylating) (EC 6.3.5.5), encoded by AP019716_1_34 and AP019716_1_35. KEGG R00575; MetaNetX MNXR96485.
- L-Glutamate + Acetyl-CoA → H+ + CoA + N-Acetyl-L-glutamate in the cytosol. Acetyl-CoA:L-glutamate N-acetyltransferase (EC 2.3.1.1), encoded by AP019716_1_2944 or AP019716_1_2947. KEGG R00259; MetaNetX MNXR95259.
- ATP + N-Acetyl-L-glutamate ⇌ ADP + n-acetylglutamyl-phosphate in the cytosol. ATP:N-acetyl-L-glutamate 5-phosphotransferase (EC 2.7.2.8), encoded by AP019716_1_2948. KEGG R02649; MetaNetX MNXR95256.
- Phosphate + NADP + 2-Acetamido-5-oxopentanoate ⇌ H+ + NADPH + n-acetylglutamyl-phosphate in the cytosol. N-acetyl-L-glutamate-5-semialdehyde:NADP+ 5-oxidoreductase (phosphrylating) (EC 1.2.1.38), encoded by AP019716_1_2945. KEGG R03443; MetaNetX MNXR95530.
- 2-Oxoglutarate + N-Acetylornithine ⇌ L-Glutamate + 2-Acetamido-5-oxopentanoate in the cytosol. N2-Acetyl-L-ornithine:2-oxoglutarate aminotransferase (EC 2.6.1.11), encoded by AP019716_1_2213 or AP019716_1_2949 or AP019716_1_3407. KEGG R02283; MetaNetX MNXR95388.
- Carbamoylphosphate + Ornithine → Phosphate + H+ + Citrulline in the cytosol. Carbamoyl-phosphate:L-ornithine carbamoyltransferase (EC 2.1.3.3), encoded by AP019716_1_2137 or AP019716_1_2950. KEGG R01398; MetaNetX MNXR102137.
- ATP + L-Aspartate + Citrulline → PPi + 2 H+ + AMP + L-Argininosuccinate in the cytosol. L-Citrulline:L-aspartate ligase (AMP-forming) (EC 6.3.4.5), encoded by AP019716_1_2943. MetaNetX MNXR95949.
- L-Argininosuccinate ⇌ Fumarate + L-Arginine in the cytosol. 2-(Nomega-L-arginino)succinate arginine-lyase (fumarate-forming) (EC 4.3.2.1), encoded by AP019716_1_2944. MetaNetX MNXR95948.
- NH3 + 2 ATP + H2CO3 → Phosphate + 2 H+ + 2 ADP + Carbamoylphosphate in the cytosol. rxn07456 (EC 6.3.5.5), encoded by AP019716_1_34 and AP019716_1_35. KEGG R07641; MetaNetX MNXR96486.